Proline, 4-hydroxyproline uptake and utilization in Neisseria meningitidis MC58
Subsystem of Neisseria_meningitidis_MC58_SEED_model (yw595/SEED), a genome-scale metabolic model of Neisseria meningitidis MC58. It holds 3 reactions and 1 gene.

1. L-Glutamate 5-semialdehyde:NAD+ oxidoreductase (rxn00183), EC 1.5.1.12
   H2O + NAD + L-Glutamate5-semialdehyde <=> NADH + L-Glutamate + 2 H+  (cytosol)
   Genes: peg.384

2. trans-4-Hydroxy-L-proline:NAD+ oxidoreductase (rxn02359), EC 1.5.1.12
   FAD + trans-4-Hydroxy-L-proline <=> FADH2 + 3-Hydroxy-L-1-pyrroline-5-carboxylate  (cytosol)
   Genes: peg.384

3. Proline dehydrogenase (rxn09188), EC 1.5.99.8
   FAD + L-Proline <=> FADH2 + 1-Pyrroline-5-carboxylate  (cytosol)
   Genes: peg.384